UTP and CTP de novo biosynthesis in an organism or community that the file does not name
Subsystem of GCA_003315195.1 (dienerlab/2026_strain_course), a genome-scale metabolic model of an organism or community that the file does not name. It holds 17 reactions and 5 genes.

- ATP + 2'-Deoxy-5-hydroxymethylcytidine-5'-diphosphate ⇌ ADP + 2'-Deoxy-5-hydroxymethylcytidine-5'-triphosphate in the cytosol. ATP:2'-deoxy-5-hydroxymethylcytidine-5'-diphosphate phosphotransferase (EC 2.7.4.6), encoded by QNRV01000004_1_96 or QNRV01000006_1_79.
- ATP + UDP ⇌ ADP + UTP in the cytosol. ATP:UDP phosphotransferase (EC 2.7.4.6), encoded by QNRV01000004_1_96 or QNRV01000006_1_79.
- NH3 + ATP + UTP → Phosphate + 2 H+ + ADP + CTP in the cytosol. UTP:ammonia ligase(ADP-forming) (EC 6.3.4.2), encoded by QNRV01000014_1_4.
- ATP + CDP ⇌ ADP + CTP in the cytosol. ATP:CDP phosphotransferase (EC 2.7.4.6), encoded by QNRV01000004_1_96 or QNRV01000006_1_79.
- H2O + ATP + L-Glutamine + UTP → Phosphate + 2 H+ + ADP + L-Glutamate + CTP in the cytosol. UTP:L-glutamine amido-ligase (ADP-forming) (EC 6.3.4.2), encoded by QNRV01000014_1_4.
- H+ + ATP + UMP ⇌ ADP + UDP in the cytosol. ATP:UMP phosphotransferase (EC 2.7.4.22, 2.7.4.14), encoded by QNRV01000013_1_44 or QNRV01000025_1_25.
- ATP + GDP ⇌ ADP + GTP in the cytosol. ATP:GDP phosphotransferase (EC 2.7.4.6), encoded by QNRV01000004_1_96 or QNRV01000006_1_79.
- ATP + NDP ⇌ ADP + NTP in the cytosol. ATP:nucleoside-diphosphate phosphotransferase (EC 2.7.4.6), encoded by QNRV01000004_1_96 or QNRV01000006_1_79.
- H+ + ATP + CMP → ADP + CDP in the cytosol. ATP:CMP phosphotransferase (EC 2.7.4.22, 2.7.4.14), encoded by QNRV01000013_1_44 or QNRV01000025_1_25.
- ATP + IDP ⇌ ADP + ITP in the cytosol. ATP:IDP phosphotransferase (EC 2.7.4.6), encoded by QNRV01000004_1_96 or QNRV01000006_1_79.
- ATP + dADP ⇌ ADP + dATP in the cytosol. ATP:dADP phosphotransferase (EC 2.7.4.6), encoded by QNRV01000004_1_96 or QNRV01000006_1_79.
- H+ + ATP + dCMP ⇌ ADP + dCDP in the cytosol. ATP:dCMP phosphotransferase (EC 2.7.4.22, 2.7.4.14), encoded by QNRV01000013_1_44 or QNRV01000025_1_25.
- ATP + dCDP ⇌ ADP + dCTP in the cytosol. ATP:dCDP phosphotransferase (EC 2.7.4.6), encoded by QNRV01000004_1_96 or QNRV01000006_1_79.
- ATP + dGDP ⇌ ADP + dGTP in the cytosol. ATP:dGDP phosphotransferase (EC 2.7.4.6), encoded by QNRV01000004_1_96 or QNRV01000006_1_79.
- ATP + dTDP ⇌ ADP + TTP in the cytosol. ATP:dTDP phosphotransferase (EC 2.7.4.6), encoded by QNRV01000004_1_96 or QNRV01000006_1_79.
- ATP + dUDP ⇌ ADP + dUTP in the cytosol. ATP:dUDP phosphotransferase (EC 2.7.4.6), encoded by QNRV01000004_1_96 or QNRV01000006_1_79.
- ATP + dIDP ⇌ ADP + dITP in the cytosol. ATP:dIDP phosphotransferase (EC 2.7.4.6), encoded by QNRV01000004_1_96 or QNRV01000006_1_79.

Genes: QNRV01000004_1_96, QNRV01000006_1_79, QNRV01000013_1_44, QNRV01000025_1_25, QNRV01000014_1_4